Cholesterol biosynthesis 1 (Bloch pathway) in Homo sapiens
Subsystem of blankName (MetNetComp/sbml2escher), a genome-scale metabolic model of Homo sapiens. It holds 27 reactions and 19 genes.

1. (R)-Mevalonate:NADP+ oxidoreductase (CoA acylating) (MAR01440), EC 1.1.1.34
   2 H+ + HMG-CoA + 2 NADPH => (R)-mevalonate + CoA + 2 NADP+  (cytosol)
   Genes: HMGCR
   Evidence: PMID 10698924, 11108725, 12454262, 3745272, 3883347
   Rhea 15989; KEGG R02082; MetaNetX MNXR100659, MNXR107304

2. ATP:(R)-mevalonate 5-phosphotransferase (MAR01445), EC 2.7.1.36
   (R)-mevalonate + ATP => (R)-5-phosphomevalonate + ADP + H+  (cytosol)
   Genes: MVK
   Evidence: PMID 1377680, 14730012, 11108725, 11111075, 12121718, 14730012, 17180682, 7904598
   Rhea 17066, 17065; KEGG R02245; MetaNetX MNXR101495, MNXR124220

3. ATP:(R)-5-phosphomevalonate phosphotransferase (MAR01448), EC 2.7.4.2
   (R)-5-diphosphomevalonate + ADP <=> (R)-5-phosphomevalonate + ATP  (cytosol)
   Genes: PMVK
   Evidence: PMID 16519518, 14729858, 10191291, 11108725, 12121718, 14729858, 17180682, 8663599
   Rhea 16344, 16341; KEGG R03245; MetaNetX MNXR103043, MNXR124726

4. isopentenyl-diphosphate Delta3-Delta2-isomerase (MAR01454), EC 5.3.3.2
   isopentenyl-pPP => dimethylallyl-PP  (cytosol)
   Genes: IDI1 or IDI2
   Evidence: PMID 8806705, 11108725, 12121718, 17180682, 8806705
   Rhea 23284; KEGG R01123; MetaNetX MNXR100796

5. farnesyl-diphosphate:farnesyl-diphosphate farnesyltransferase (MAR01465), EC 2.5.1.21
   2 farnesyl-PP => PPi + presqualene-PP  (cytosol)
   Genes: FDFT1
   Evidence: PMID 10896663, 11108725, 1527001, 17180682, 7864626, 8509416
   Rhea 22672; KEGG R00702; MetaNetX MNXR103264

6. presqualene-diphosphate diphosphate-lyase (reducing, squalene-forming) (MAR01467), EC 2.5.1.21
   H+ + NADPH + presqualene-PP => NADP+ + PPi + squalene  (cytosol)
   Genes: FDFT1
   Evidence: PMID 10896663, 10449533, 1527001, 7864626, 8509416
   Rhea 22233, 22232; KEGG R02872; MetaNetX MNXR104539

7. squalene,NADPH-hemoprotein:oxygen oxidoreductase (2,3-epoxidizing) (MAR01470), EC 1.14.13.132
   H+ + NADPH + O2 + squalene => H2O + NADP+ + squalene 2,3-oxide  (cytosol)
   Genes: SQLE
   Evidence: PMID 10666321, 10484604, 10666321, 11108725, 7946524, 8993542
   Rhea 25282; KEGG R02874; MetaNetX MNXR104447

8. (S)-2,3-Epoxysqualene mutase (cyclizing, lanosterol-forming) (MAR01473), EC 5.4.99.7
   squalene 2,3-oxide => lanosterol  (cytosol)
   Genes: LSS
   Evidence: PMID 8593458, 5918048, 10484604, 11108725, 7639730, 7946524, 8993542
   Rhea 14621; KEGG R03199; MetaNetX MNXR101117, MNXR124219

9. MAR01477, EC 1.14.13.70
   H+ + lanosterol + NADPH + O2 => 4,4-dimethyl-14alpha-hydroxymethyl-5alpha-cholesta-8,24-dien-3beta-ol + H2O + NADP+  (cytosol)
   Genes: CYP51A1

10. MAR01478, EC 1.14.13.70
   4,4-dimethyl-14alpha-hydroxymethyl-5alpha-cholesta-8,24-dien-3beta-ol + H+ + NADPH + O2 => 4,4-dimethyl-14alpha-formyl-5alpha-cholesta-8,24-dien-3beta-ol + 2 H2O + NADP+  (cytosol)
   Genes: CYP51A1

11. lanosterol,[reduced NADPH---hemoprotein reductase]:oxygen oxidoreductase (14-methyl cleaving) (MAR01479), EC 1.14.13.70
   4,4-dimethyl-14alpha-formyl-5alpha-cholesta-8,24-dien-3beta-ol + NADPH + O2 => 4,4-dimethyl-5alpha-cholesta-8,14,24-trien-3beta-ol + formate + H2O + NADP+  (cytosol)
   Genes: CYP51A1
   Evidence: PMID 11111101
   Rhea 25286; KEGG R05640

12. 4,4-dimethyl-5a-cholesta-8,24-dien-3b-ol:NADP+ D14-oxidoreductase (MAR01484), EC 1.3.1.70
   4,4-dimethyl-5alpha-cholesta-8,14,24-trien-3beta-ol + H+ + NADPH => 14-demethyllanosterol + NADP+  (cytosol)
   Genes: LBR or TM7SF2
   Evidence: PMID 16784888, 11969204, 7946524
   Rhea 18561; KEGG R05639; MetaNetX MNXR109728, MNXR124241

13. 14-demethyllanosterol,ferrocytochrome-b5:oxygen oxidoreductase (hydroxylating) (MAR01490), EC 1.14.13.72
   14-demethyllanosterol + H+ + NADPH + O2 => 4alpha-hydroxymethyl-4beta-methyl-5alpha-cholesta-8,24-dien-3beta-ol + H2O + NADP+  (cytosol)
   Genes: MSMO1 or FAXDC2
   KEGG R07509

14. MAR01493, EC 1.14.13.72
   4alpha-hydroxymethyl-4beta-methyl-5alpha-cholesta-8,24-dien-3beta-ol + H+ + NADPH + O2 => 4alpha-formyl-4beta-methyl-5alpha-cholesta-8,24-dien-3beta-ol + 2 H2O + NADP+  (cytosol)
   Genes: MSMO1 or FAXDC2

15. MAR01494, EC 1.14.13.72
   4alpha-formyl-4beta-methyl-5alpha-cholesta-8,24-dien-3beta-ol + H+ + NADPH + O2 => 4alpha-carboxy-4beta-methyl-5alpha-cholesta-8,24-dien-3beta-ol + H2O + NADP+  (cytosol)
   Genes: MSMO1 or FAXDC2

16. MAR01495, EC 1.1.1.170
   4alpha-carboxy-4beta-methyl-5alpha-cholesta-8,24-dien-3beta-ol + NADP+ => 3-keto-4-methylzymosterol + CO2 + H+ + NADPH  (cytosol)
   Genes: NSDHL
   Evidence: PMID 10369263, 11969204, 12837764, 14506130, 7946524
   Rhea 33447; KEGG R07494; MetaNetX MNXR111122

17. 4alpha-methylzymosterol:NADP+ 3-oxidoreductase (MAR01500), EC 1.1.1.270
   3-keto-4-methylzymosterol + 3 H+ + NADP+ <=> 4alpha-methylzymosterol + NADPH  (cytosol)
   Genes: HSD17B7
   Evidence: PMID 11969204, 10544267, 12732193, 12829805
   Rhea 36379; KEGG R07495; MetaNetX MNXR111123, MNXR124772

18. MAR01502, EC 1.14.13.72
   4alpha-methylzymosterol + H+ + NADPH + O2 => 4alpha-hydroxymethyl-5alpha-cholesta-8,24-dien-3beta-ol + H2O + NADP+  (cytosol)
   Genes: MSMO1 or FAXDC2

19. MAR01503, EC 1.14.13.72
   4alpha-hydroxymethyl-5alpha-cholesta-8,24-dien-3beta-ol + H+ + NADPH + O2 => 4alpha-formyl-5alpha-cholesta-8,24-dien-3beta-ol + 2 H2O + NADP+  (cytosol)
   Genes: MSMO1 or FAXDC2

20. MAR01504, EC 1.14.13.72
   4alpha-formyl-5alpha-cholesta-8,24-dien-3beta-ol + H+ + NADPH + O2 => 4alpha-carboxy-5alpha-cholesta-8,24-dien-3beta-ol + H2O + NADP+  (cytosol)
   Genes: MSMO1 or FAXDC2

21. MAR01505, EC 1.1.1.170
   4alpha-carboxy-5alpha-cholesta-8,24-dien-3beta-ol + NADP+ => 5alpha-cholesta-8,24-dien-3-one + CO2 + H+ + NADPH  (cytosol)
   Genes: NSDHL
   Evidence: PMID 14506130
   MetaNetX MNXR124242

22. MAR01509, EC 1.1.1.270
   5alpha-cholesta-8,24-dien-3-one + H+ + NADPH => NADP+ + zymosterol  (cytosol)
   Genes: HSD17B7
   Evidence: PMID 11969204
   Rhea 33459; MetaNetX MNXR124771

23. delta8,24-Cholestadien-3beta-ol delta7-delta8-isomerase (MAR01512), EC 5.3.3.5
   zymosterol => 5alpha-cholesta-7,24-dien-3beta-ol  (cytosol)
   Genes: EBP
   Evidence: PMID 10391218, 10391219, 12133002, 2422166, 7946524
   Rhea 34000, 33999; KEGG R04804; MetaNetX MNXR109128, MNXR96689

24. MAR01516, EC 1.14.21.6
   5alpha-cholesta-7,24-dien-3beta-ol + H+ + NADPH + O2 => 7-dehydrodesmosterol + 2 H2O + NADP+  (cytosol)
   Genes: SC5D
   Evidence: PMID 12189593, 12812989, 11969204
   Rhea 34003; KEGG R04667; MetaNetX MNXR101244, MNXR109034

25. MAR01519, EC 1.3.1.21
   7-dehydrodesmosterol + H+ + NADPH => desmosterol + NADP+  (cytosol)
   Genes: DHCR7
   Evidence: PMID 9465114, 15670717, 9465114, 11111101
   Rhea 46740; KEGG R03724; MetaNetX MNXR124776, MNXR97383

26. cholesterol:NADP+ Delta24-oxidoreductase (MAR01526), EC 1.3.1.72
   desmosterol + H+ + NADPH => cholesterol + NADP+  (cytosol)
   Genes: DHCR24
   Evidence: PMID 11519011, 15670717, 7946524, 9465114
   Rhea 36391; KEGG R01457; MetaNetX MNXR107005, MNXR124245

27. MAR01496, EC 1.1.1.170
   4alpha-carboxy-4beta-methyl-5alpha-cholesta-8,24-dien-3beta-ol + NAD+ => 3-keto-4-methylzymosterol + CO2 + H+ + NADH  (cytosol)
   Genes: NSDHL
   Evidence: PMID 14506130, 10369263, 11969204, 12837764, 14506130, 7946524
   MetaNetX MNXR124238